RAW264_7 (rutaolta/scientific_python), a genome-scale metabolic model of Mus musculus: subsystems with one or two reactions

- (R)-3-Hydroxybutanoate + NAD+ <=> Acetoacetate + H+ + NADH in the mitochondrion. 3-Hydroxybutanoate:NAD+ oxidoreductase, mitochondria (EC 1.1.1.30), encoded by (Bdh1) or (Bdh1) or (Bdh1).
Subsystem: Butanoate Metabolism

- 5 H+ + 3 NADPH + 3 O2 + Protoheme => Biliverdin + Carbon monoxide + Fe2+ + 3 H2O + 3 NADP+ in the cytoplasm. Heme oxygenase 1 (EC 1.14.99.3), encoded by (Hmox1) or (Hmox2).
- Biliverdin + H+ + NADPH => Bilirubin + NADP+ in the cytoplasm. Nad(p)h biliverdin reductase (EC 1.3.1.24), encoded by (Blvrb) or (Blvra).
Subsystem: Heme Degradation

- D-Glucose [cytoplasm] <=> D-Glucose [Golgi]. Glucose transport, Golgi apparatus, encoded by Slc2a1.
Subsystem: Golgi Apparatus

- Estrone + H+ + NADPH <=> Estradiol + NADP+ in the cytoplasm. Testicular 17-beta-hydroxysteroid dehydrogenase (EC 1.1.1.51, 1.1.1.62), encoded by (Hsd17b1) or (Hsd17b8).
- Estrone + H+ + NADPH => Estradiol + NADP+ in the endoplasmic_reticulum. Testicular 17-beta-hydroxysteroid dehydrogenase (EC 1.1.1.51, 1.1.1.62), encoded by Hsd17b7.
Subsystem: Steroid Metabolism

- 2-Oxoglutarate + L-Phenylalanine <=> L-Glutamate + Phenylpyruvate in the cytoplasm. Phenylalanine transaminase (EC 2.6.1.1, 2.6.1.5, 2.6.1.57), encoded by Got1.
Subsystem: Phenylalanine metabolism

- O2 + L-Phenylalanine + Tetrahydrobiopterin => Tetrahydrobiopterin-4a-carbinolamine + L-Tyrosine in the cytoplasm. L-Phenylalanine,tetrahydrobiopterin:oxygen oxidoreductase (4-hydroxylating), encoded by Pah.
Subsystem: Tyr

- O2 + L-Phenylalanine + Tetrahydrobiopterin => Tetrahydrobiopterin-4a-carbinolamine + L-Tyrosine in the cytoplasm. L-Phenylalanine,tetrahydrobiopterin:oxygen oxidoreductase (4-hydroxylating), encoded by Pah.
Subsystem: Phe

- O2 + L-Phenylalanine + Tetrahydrobiopterin => Tetrahydrobiopterin-4a-carbinolamine + L-Tyrosine in the cytoplasm. L-Phenylalanine,tetrahydrobiopterin:oxygen oxidoreductase (4-hydroxylating), encoded by Pah.
Subsystem: Trp Biosynthesis

- 7-Dehydrocholesterol <=> Previtamin D3 in the cytoplasm. Previtamin D3 formation, no gene assigned.
- Previtamin D3 <=> Vitamin D3 in the cytoplasm. Vitamin D3 formation, no gene assigned.
Subsystem: Vitamin D

- ATP + Thiamin => AMP + H+ + Thiamine diphosphate in the cytoplasm. Thiamine diphosphokinase (EC 2.7.6.2), encoded by Tpk1.
- ATP + Thiamine diphosphate => ADP + Thiamin triphosphate in the cytoplasm. Thiamine diphosphate kinase (EC 2.7.4.15, 2.7.6.2), no gene assigned.
Subsystem: Thiamine Metabolism